AGORA2 Citrobacter freundii GTC 09629: Primary amine metabolism
Organism: Citrobacter freundii GTC 09629
3 reactions and 5 genes.

- p-Hydroxyphenylethanolamine <=> (4-hydroxyphenyl)acetaldehyde + Ammonium in the cytosol. Octopamine hydro-lyase (deaminating), encoded by WP_003027631.1 or H922_RS11915.
- FAD + H2O + trimethylamine => FADH2 + H+ + Trimethylamine N-oxide in the cytosol. NADH:trimethylamine-N-oxide oxidoreductase, irreversible, encoded by H922_RS18730 or H922_RS18710 or H922_RS12240.
- 2 H+ + NADH + Trimethylamine N-oxide => H2O + NAD+ + trimethylamine in the cytosol. NADH:trimethylamine-N-oxide oxidorductase, irreversible, encoded by H922_RS18710 or H922_RS18730 or H922_RS12240.